Aminoacyl-tRNA Biosynthesi in Cupriavidus necator H16
Subsystem of RehMBEL1391 (m-jahn/genome-scale-models), a genome-scale metabolic model of Cupriavidus necator H16. It holds 13 reactions and 14 genes.

1. Glutaminyl-tRNA synthetase (GLNTRS), EC 6.1.1.18
   ATP + tRNA(Gln) + L-Glutamine => Diphosphate + Glutaminyl-tRNA + AMP + H+  (cytosol)
   Genes: H16_A2784

2. Arginyl-tRNA synthetase (ARGTRS), EC 6.1.1.19
   ATP + L-Arginine + tRNA(Arg) => L-Arginyl-tRNA(Arg) + AMP + Diphosphate + H+  (cytosol)
   Genes: H16_A0159

3. Leucyl-tRNA synthetase (LEUTRS), EC 6.1.1.4
   ATP + L-Leucine + tRNA(Leu) => AMP + H+ + L-Leucyl-tRNA(Leu) + Diphosphate  (cytosol)
   Genes: H16_A3139

4. Alanyl-tRNA synthetase (ALATRS), EC 6.1.1.7
   tRNA(Ala) + ATP + L-Alanine => Diphosphate + L-Alanyl-tRNA + H+ + AMP  (cytosol)
   Genes: H16_A2769

5. Phenylalanyl-tRNA synthetase (PHETRS), EC 6.1.1.20
   L-Phenylalanine + tRNA(Phe) + ATP => L-Phenylalanyl-tRNA(Phe) + Diphosphate + H+ + AMP  (cytosol)
   Genes: H16_A1344 and H16_A1343

6. Lysyl-tRNA synthetase (LYSTRS), EC 6.1.1.6
   ATP + L-Lysine + tRNA(Lys) => H+ + L-Lysine-tRNA (Lys) + Diphosphate + AMP  (cytosol)
   Genes: H16_A1167

7. Tryptophanyl-tRNA synthetase (TRPTRS), EC 6.1.1.2
   L-Tryptophan + ATP + tRNA(Trp) => Diphosphate + AMP + H+ + L-Tryptophanyl-tRNA(Trp)  (cytosol)
   Genes: H16_A0515

8. Cysteinyl-tRNA synthetase (CYSTRS), EC 6.1.1.16
   L-Cysteine + ATP + tRNA(Cys) => L-Cysteinyl-tRNA(Cys) + Diphosphate + AMP + H+  (cytosol)
   Genes: H16_A1221

9. Valyl-tRNA synthetase (VALTRS), EC 6.1.1.9
   L-Valine + ATP + tRNA(Val) => L-Valyl-tRNA(Val) + AMP + Diphosphate + H+  (cytosol)
   Genes: H16_A2751

10. Threonyl-tRNA synthetase (THRTRS), EC 6.1.1.3
   ATP + tRNA(Thr) + L-Threonine => AMP + L-Threonyl-tRNA(Thr) + 2 H+ + Diphosphate  (cytosol)
   Genes: H16_A1339

11. Isoleucyl-tRNA synthetase (ILETRS), EC 6.1.1.5
   L-Isoleucine + ATP + tRNA(Ile) => Diphosphate + L-Isoleucyl-tRNA(Ile) + AMP + H+  (cytosol)
   Genes: H16_A3046

12. Histidyl-tRNA synthetase (HISTRS), EC 6.1.1.21
   L-Histidine + ATP + tRNA(His) => H+ + AMP + L-Histidyl-tRNA(His) + Diphosphate  (cytosol)
   Genes: H16_A2363

13. Prolyl-tRNA synthetase (PROTRS), EC 6.1.1.15
   ATP + tRNA(Pro) + L-Proline => AMP + H+ + L-Prolyl-tRNA(Pro) + Diphosphate  (cytosol)
   Genes: H16_A3246

Genes: H16_A2784, H16_A0159, H16_A3139, H16_A2769, H16_A1344, H16_A1343, H16_A1167, H16_A0515, H16_A1221, H16_A2751, H16_A1339, H16_A3046, H16_A2363, H16_A3246